One subsystem of AGORA2 Salmonella enterica subsp arizonae serovar 62 z4 z23, a genome-scale metabolic model of Salmonella enterica subsp arizonae serovar 62 z4 z23, version 2.01: 20 reactions and 25 genes.

1. Methyltransferase, EC 2.1.1.-
   5 Methyltetrahydropteroyltri L glutamate + S-Adenosyl-L-homocysteine + proton <=> S-Adenosyl-L-methionine + Tetrahydropteroyltri L glutamate  (cytosol)
   Genes: SARI_RS17230

2. S-adenosylhomocysteine nucleosidase reversible, EC 3.2.2.9
   S-Adenosyl-L-homocysteine + Water <=> Adenine + S-Ribosyl-L-homocysteine  (cytosol)
   Genes: SARI_RS13070 and SARI_RS13070

3. S-ribosylhomocysteine cleavage enzyme, EC 4.4.1.21
   S-Ribosyl-L-homocysteine => 4,5-dihydroxy-2,3-pentanedione + L-homocysteine  (cytosol)
   Genes: SARI_RS00735

4. Cystathionine Beta-Synthase, EC 4.2.1.22
   L-homocysteine + L-serine => L-cystathionine + Water  (cytosol)
   Genes: 41514.7.2382_7.peg or 41514.7.423_7.peg or 41514.7.433_5.peg

5. cystathionine b-lyase, EC 4.4.1.8
   L-cystathionine + Water => L-homocysteine + Ammonium + Pyruvate  (cytosol)
   Genes: 41514.7.4234_18.peg

6. Methionine Synthase, EC 2.1.1.13
   5-Methyltetrahydrofolate + L-homocysteine => proton + L-methionine + 5,6,7,8-Tetrahydrofolate  (cytosol)
   Genes: 41514.7.3300.peg

7. Methionine Adenosyltransferase, EC 2.5.1.6
   ATP + Water + L-methionine => S-Adenosyl-L-methionine + hydrogenphosphate + Diphosphate  (cytosol)
   Genes: SARI_RS21310

8. L-methionine-S-oxide reductase, reversible, EC 1.8.4.13, 1.8.4.14
   L-Methionine Sulfoxide + Reduced thioredoxin <=> Water + L-methionine + Oxidized thioredoxin  (cytosol)
   Genes: SARI_RS15045

9. cysteine synthase (Thiosulfate), EC 2.5.1.47
   O-Acetyl-L-serine + Reduced thioredoxin + thiosulfate(2-) <=> Acetate + L-cysteine + proton + Sulfite + Oxidized thioredoxin  (cytosol)
   Genes: SARI_RS02140

10. Cysteine Desulfhydrase, EC 4.4.1.1
   L-cysteine + Water => Hydrogen sulfide + Ammonium + Pyruvate  (cytosol)
   Genes: SARI_RS20900

11. cysteine synthase, EC 2.5.1.47
   O-Acetyl-L-serine + Hydrogen sulfide => Acetate + L-cysteine + proton  (cytosol)
   Genes: 41514.7.2382_7.peg or 41514.7.423_7.peg or 41514.7.433_5.peg

12. O-Acetyl-L-homoserine succinate-lyase (adding cysteine), EC 2.5.1.48
   O-Acetyl-L-homoserine + L-cysteine => Acetate + L-cystathionine + proton  (cytosol)
   Genes: 41514.7.3372.peg

13. O-succinylhomoserine lyase reversible, EC 4.2.99.9
   L-cysteine + O-Succinyl-L-homoserine <=> L-cystathionine + proton + Succinate  (cytosol)
   Genes: SARI_RS18745 or SARI_RS16615

14. O-succinylhomoserine lyase (elimination), reversible, EC 4.2.99.9
   Water + O-Succinyl-L-homoserine <=> 2-Oxobutanoate + proton + Ammonium + Succinate  (cytosol)
   Genes: SARI_RS18745 or SARI_RS16615

15. 5 methyltetrahydropteroyltriglutamate homocysteine S methyltransferase, EC 2.1.1.14
   5 Methyltetrahydropteroyltri L glutamate + L-homocysteine => L-methionine + Tetrahydropteroyltri L glutamate  (cytosol)
   Genes: 41514.7.3502_18.peg

16. homoserine O-succinyltransferase, EC 2.3.1.46
   L-homoserine + Succinyl-CoA => Coenzyme A + O-Succinyl-L-homoserine  (cytosol)
   Genes: 41514.7.3305.peg

17. RE3009C
   Phosphoadenosine phosphosulfate + Reduced thioredoxin => 2 proton + adenosine 3,5-bismonophosphate(4-) + Sulfite + Oxidized thioredoxin  (cytosol)
   Genes: SARI_RS00080 and unknown gene

18. Serine acetyltransferase (EC 2.3.1.30)
   Acetyl-CoA + L-serine => O-Acetyl-L-serine + Coenzyme A  (cytosol)
   Genes: 41514.7.2699_4.peg or 41514.7.3734_1.peg

19. 2-keto-4-methylthiobutyrate transamination, EC 2.6.1.5, 2.6.1.57
   2-keto-4-methylthiobutyrate + L-glutamate => 2-Oxoglutarate + L-methionine  (cytosol)
   Genes: SARI_RS10890

20. L-Serine Ammonia-Lyase Ec:4.3.1.17
   L-serine => Ammonium + Pyruvate  (cytosol)
   Genes: (SARI_RS05165 or SARI_RS03290 or SARI_RS20505 or SARI_RS21935) and (SARI_RS21935 or SARI_RS05165 or SARI_RS03290 or SARI_RS20505)

Genes: SARI_RS17230, SARI_RS13070, SARI_RS20900, 41514.7.2382_7.peg, 41514.7.423_7.peg, 41514.7.433_5.peg, SARI_RS02140, 41514.7.4234_18.peg, 41514.7.3305.peg, SARI_RS21310, 41514.7.3372.peg, 41514.7.3300.peg, SARI_RS15045, 41514.7.3502_18.peg, SARI_RS00080, SARI_RS00735, 41514.7.2699_4.peg, 41514.7.3734_1.peg, SARI_RS18745, SARI_RS16615, SARI_RS10890, SARI_RS05165, SARI_RS03290, SARI_RS20505, SARI_RS21935

Subsystem: Methionine and cysteine metabolism